Path2Models BMID000000142714: genome-scale metabolic model of Chlamydia trachomatis L1/440/LN
Generated automatically from KEGG and MetaCyc with the SuBliMinaL Toolbox for the Path2Models project (PMID 24180668). The file also holds 915 placeholder transport steps without genes, one for each metabolite, which are not listed.

The model has 818 reactions, 1770 metabolites and 453 genes. Metabolites by compartment: intracellular 869, extracellular 868, biomass 33.
The model assigns no subsystems; reactions are grouped by the KEGG pathway of their KEGG reaction, so a group may be only a fragment of its pathway. Arrows are two-way because the pipeline did not curate directions.

Subsystems (reactions, genes):
- Reactions with no subsystem: 364, 152
- Purine metabolism: 48, 38
- Pyrimidine metabolism: 45, 36
- Fatty acid biosynthesis: 43, 11
- Glycolysis / Gluconeogenesis: 27, 31
- Aminoacyl-tRNA biosynthesis: 26, 42
- Pyruvate metabolism: 23, 26
- Citrate cycle (TCA cycle): 21, 20
- One carbon pool by folate: 21, 8
- Carbon fixation in photosynthetic organisms: 17, 19
- Phenylalanine, tyrosine and tryptophan biosynthesis: 17, 18
- Pentose phosphate pathway: 15, 19
- Carbon fixation pathways in prokaryotes: 15, 22
- Terpenoid backbone biosynthesis: 15, 18
- Valine, leucine and isoleucine degradation: 14, 10
- Peptidoglycan biosynthesis: 13, 15
- Folate biosynthesis: 13, 6
- Biotin metabolism: 13, 7
- Porphyrin and chlorophyll metabolism: 13, 20
- Methane metabolism: 12, 15
- Ubiquinone and other terpenoid-quinone biosynthesis: 12, 4
- Lysine biosynthesis: 12, 16
- Glycerophospholipid metabolism: 12, 21
- Lipopolysaccharide biosynthesis: 12, 16
- Amino sugar and nucleotide sugar metabolism: 11, 16
- Glycine, serine and threonine metabolism: 10, 15
- Riboflavin metabolism: 10, 10
- Starch and sucrose metabolism: 9, 10
- Glyoxylate and dicarboxylate metabolism: 8, 5
- Biosynthesis of unsaturated fatty acids: 7, 4
- Valine, leucine and isoleucine biosynthesis: 7, 2
- Pantothenate and CoA biosynthesis: 7, 5
- Fructose and mannose metabolism: 6, 7
- Cysteine and methionine metabolism: 5, 6
- Selenocompound metabolism: 5, 3
- Sulfur metabolism: 5, 2
- Galactose metabolism: 5, 2
- Butanoate metabolism: 5, 7
- Glutathione metabolism: 4, 5
- Alanine, aspartate and glutamate metabolism: 4, 3
- Nicotinate and nicotinamide metabolism: 4, 2
- Lipoic acid metabolism: 4, 5
- Propanoate metabolism: 3, 6
- D-Glutamine and D-glutamate metabolism: 3, 3
- Thiamine metabolism: 3, 5
- Glucosinolate biosynthesis: 3, 1
- Lysine degradation: 2, 3
- Glycerolipid metabolism: 2, 7
- Monoterpenoid biosynthesis: 2, 0
- Inositol phosphate metabolism: 1, 2
- Pentose and glucuronate interconversions: 1, 2
- Cyanoamino acid metabolism: 1, 2
- Benzoxazinoid biosynthesis: 1, 2
- Tetracycline biosynthesis: 1, 4
- Aflatoxin biosynthesis: 1, 4
- Zeatin biosynthesis: 1, 1
- Biosynthesis of ansamycins: 1, 1
- Toluene degradation: 1, 1
- Arginine and proline metabolism: 1, 1
- Fatty acid elongation: 1, 0
- Phenylalanine metabolism: 1, 1
- Tropane, piperidine and pyridine alkaloid biosynthesis: 1, 1
- D-Alanine metabolism: 1, 1
- alpha-Linolenic acid metabolism: 1, 1

Biomass reaction BIOMASS_REACTION: glycine + L-tyrosine zwitterion + L-aspartate(1-) + L-lysinium(1+) + L-threonine zwitterion + L-isoleucine zwitterion + L-leucine zwitterion + L-valine zwitterion + L-argininium(1+) + L-asparagine zwitterion + glutamate(1-) + L-glutamine zwitterion + L-proline + L-histidine zwitterion + L-alanine zwitterion + L-serine + L-cysteine zwitterion + L-methionine zwitterion + L-phenylalanine + L-tryptophan zwitterion + AMP + GMP(3-) + CMP + UMP(2-) + dAMP + dGMP(2-) + dCMP(2-) + dTMP + glycogen + ATP => ADP + phosphate + biomass